succinate to cytochrome bo oxidase electron transfer in an organism or community that the file does not name
Subsystem of TRUNC_050 (petemeng/metagenomics-best-practices), a genome-scale metabolic model of an organism or community that the file does not name. It holds 7 reactions and 1 gene.

reaction | equation | compartment | EC | gene rule | PMID
rxn08527_c0: fumarate reductase | Fumarate + Menaquinol 8 → Succinate + Menaquinone 8 | cytosol | 1.3.5.1 | TRUNC_050__k141_16170_11 | -
rxn09272_c0: fumarate reductase complex (i.e. FRD, involved in anaerobic respiration, repressed in aerobic respiration) | Succinate + Ubiquinone-8 → Fumarate + Ubiquinol-8 | cytosol | 1.3.5.1 | TRUNC_050__k141_16170_11 | -
rxn08528_c0: fumarate reductase | Fumarate + 2-Demethylmenaquinol 8 → Succinate + 2-Demethylmenaquinone 8 | cytosol | 1.3.5.1 | TRUNC_050__k141_16170_11 | -
rxn09417_c0: Succinic dehydrogenase | Succinate + Ubiquinone-6 → Fumarate + Ubiquinol-6 | cytosol | 1.3.5.1 | TRUNC_050__k141_16170_11 | -
rxn10619_c0: fumarate reductase | Fumarate + Menaquinol6 → Succinate + Menaquinone6 | cytosol | 1.3.5.1 | TRUNC_050__k141_16170_11 | -
rxn13706_c0: succinate dehydrogenase (menaquinol 7:0 proton) | Fumarate [cytosol] + mql7 [extracellular space] ⇌ Succinate [cytosol] + Menaquinone 7 [extracellular space] | several | 1.3.5.1 | TRUNC_050__k141_16170_11 | -
rxn13707_c0: succinate dehydrogenase (methylmenaquinol 7: 0proton) | Fumarate [cytosol] + methymenaquinol 7 [extracellular space] → Succinate [cytosol] + methylmenaquinone 7 [extracellular space] | several | 1.3.5.1 | TRUNC_050__k141_16170_11 | -